Pathway: Microbial metabolism in diverse environments - Yersinia pestis KIM10+ (biovar Mediaevalis) (part 1 of 2)
KEGG pathway ypk01120
Organism: Yersinia pestis KIM10+ (biovar Mediaevalis) (Prokaryotes > Bacteria > Enterobacteria > Yersinia)
The steps and any description are KEGG's general ones. This genome's genes are matched to them by orthology.
Class: Pathway map

[Pentose phosphate pathway (Pentose phosphate cycle) (module M00004, complete in this genome)]
1. beta-D-Glucose 6-phosphate <=> D-Glucono-1,5-lactone 6-phosphate. beta-D-Glucose 6-phosphate + NADP+ <=> D-Glucono-1,5-lactone 6-phosphate + NADPH + H+ (R02736, EC 1.1.1.363, 1.1.1.49). Catalysed by glucose-6-phosphate 1-dehydrogenase: zwf (y2244). Alternatively: beta-D-Glucose 6-phosphate + NAD+ <=> D-Glucono-1,5-lactone 6-phosphate + NADH + H+ (R10907, EC 1.1.1.363). Catalysed by glucose-6-phosphate 1-dehydrogenase: zwf.
2. D-Glucono-1,5-lactone 6-phosphate <=> 6-Phospho-D-gluconate. D-Glucono-1,5-lactone 6-phosphate + H2O <=> 6-Phospho-D-gluconate (R02035, EC 3.1.1.31). Catalysed by 6-phosphogluconolactonase: y3033.
3. 6-Phospho-D-gluconate <=> D-Ribulose 5-phosphate. 6-Phospho-D-gluconate + NADP+ <=> D-Ribulose 5-phosphate + CO2 + NADPH + H+ (R01528, EC 1.1.1.44). Catalysed by 6-phosphogluconate dehydrogenase: gnd (y2629). Alternatively: 6-Phospho-D-gluconate + NAD+ <=> D-Ribulose 5-phosphate + CO2 + NADH + H+ (R10221, EC 1.1.1.343). Catalysed by 6-phosphogluconate dehydrogenase: gnd.
4. D-Ribulose 5-phosphate <=> D-Xylulose 5-phosphate (R01529, EC 5.1.3.1). Catalysed by ribulose-phosphate 3-epimerase: rpe (y3938).
5. From the product of step 3: D-Ribulose 5-phosphate <=> D-Ribose 5-phosphate. D-Ribose 5-phosphate <=> D-Ribulose 5-phosphate (R01056, EC 5.3.1.6). Catalysed by ribose 5-phosphate isomerase A: y2892, rpiA (y3302); ribose 5-phosphate isomerase B: rpiB (y0837).
6. D-Ribose 5-phosphate + D-Xylulose 5-phosphate <=> Sedoheptulose 7-phosphate + D-Glyceraldehyde 3-phosphate. Sedoheptulose 7-phosphate + D-Glyceraldehyde 3-phosphate <=> D-Ribose 5-phosphate + D-Xylulose 5-phosphate (R01641, EC 2.2.1.1). Catalysed by transketolase: tktA (y3310).
7. Sedoheptulose 7-phosphate + D-Glyceraldehyde 3-phosphate <=> D-Erythrose 4-phosphate + D-Fructose 6-phosphate (R08575, EC 2.2.1.2). Catalysed by transaldolase: talB (y3712).
8. D-Erythrose 4-phosphate + D-Xylulose 5-phosphate <=> D-Fructose 6-phosphate + D-Glyceraldehyde 3-phosphate. D-Fructose 6-phosphate + D-Glyceraldehyde 3-phosphate <=> D-Erythrose 4-phosphate + D-Xylulose 5-phosphate (R01067, EC 2.2.1.1). Catalysed by transketolase: tktA.
9. D-Fructose 6-phosphate <=> alpha-D-Glucose 6-phosphate. alpha-D-Glucose 6-phosphate <=> D-Fructose 6-phosphate (R13199, EC 5.3.1.9). Catalysed by glucose-6-phosphate isomerase: pgi (y0024).
10. alpha-D-Glucose 6-phosphate <=> beta-D-Glucose 6-phosphate (R02739, EC 5.1.3.15, 5.3.1.9). Catalysed by glucose-6-phosphate 1-epimerase: y2166; glucose-6-phosphate isomerase: pgi.

[Galacturonate degradation, bacteria, galacturonate => pyruvate + glyceraldehyde-3P (module M00631, complete in this genome)]
1. D-Galacturonate <=> D-Tagaturonate (R01983, EC 5.3.1.12). Catalysed by glucuronate isomerase: uxaC (y3600).
2. D-Tagaturonate <=> D-Altronate. D-Altronate + NAD+ <=> D-Tagaturonate + NADH + H+ (R02555, EC 1.1.1.58). Catalysed by tagaturonate reductase: uxaB (y3599).
3. D-Altronate <=> 2-Dehydro-3-deoxy-D-gluconate. D-Altronate <=> 2-Dehydro-3-deoxy-D-gluconate + H2O (R01540, EC 4.2.1.7). Catalysed by altronate hydrolase: uxaA (y3598).
4. 2-Dehydro-3-deoxy-D-gluconate <=> 2-Dehydro-3-deoxy-6-phospho-D-gluconate. ATP + 2-Dehydro-3-deoxy-D-gluconate <=> ADP + 2-Dehydro-3-deoxy-6-phospho-D-gluconate (R01541, EC 2.7.1.45). Catalysed by 2-dehydro-3-deoxygluconokinase: kdgK (y3838).
5. 2-Dehydro-3-deoxy-6-phospho-D-gluconate <=> Pyruvate + D-Glyceraldehyde 3-phosphate. 2-Dehydro-3-deoxy-6-phospho-D-gluconate <=> D-Glyceraldehyde 3-phosphate + Pyruvate (R05605, EC 4.1.2.14). Catalysed by 2-dehydro-3-deoxyphosphogluconate aldolase / (4S)-4-hydroxy-2-oxoglutarate aldolase: eda (y2243).

[Phosphate acetyltransferase-acetate kinase pathway, acetyl-CoA => acetate (module M00579, complete in this genome)]
1. Acetyl-CoA <=> Acetyl phosphate. Acetyl-CoA + Orthophosphate <=> CoA + Acetyl phosphate (R00230, EC 2.3.1.8). Catalysed by phosphate acetyltransferase: pta (y1620).
2. Acetyl phosphate <=> Acetate. ATP + Acetate <=> ADP + Acetyl phosphate (R00315, EC 2.7.2.1). Catalysed by acetate kinase: ackA (y1622).

[CAM (Crassulacean acid metabolism), dark (module M00168, complete in this genome)]
1. Phosphoenolpyruvate + CO2 <=> Oxaloacetate. Orthophosphate + Oxaloacetate <=> H2O + Phosphoenolpyruvate + CO2 (R00345, EC 4.1.1.31). Catalysed by phosphoenolpyruvate carboxylase: ppc (y0308).
2. Oxaloacetate <=> (S)-Malate. (S)-Malate + NAD+ <=> Oxaloacetate + NADH + H+ (R00342, EC 1.1.1.37). Catalysed by malate dehydrogenase: mdh (y0668).

[Reductive pentose phosphate cycle (Calvin cycle) (module M00165, partly present)]
1. CO2 + D-Ribulose 1,5-bisphosphate <=> 3-Phospho-D-glycerate. Reaction R00024. No gene is listed for this step.
2. 3-Phospho-D-glycerate <=> 3-Phospho-D-glyceroyl phosphate. ATP + 3-Phospho-D-glycerate <=> ADP + 3-Phospho-D-glyceroyl phosphate (R01512, EC 2.7.2.3). Catalysed by phosphoglycerate kinase: pgk (y3308).
3. 3-Phospho-D-glyceroyl phosphate <=> D-Glyceraldehyde 3-phosphate. D-Glyceraldehyde 3-phosphate + Orthophosphate + NAD+ <=> 3-Phospho-D-glyceroyl phosphate + NADH + H+ (R01061, EC 1.2.1.12). Catalysed by glyceraldehyde 3-phosphate dehydrogenase (phosphorylating): gapA (y2165).
4. D-Glyceraldehyde 3-phosphate <=> Glycerone phosphate (R01015, EC 5.3.1.1). Catalysed by triosephosphate isomerase (TIM): tpiA (y0052).
5. D-Glyceraldehyde 3-phosphate + Glycerone phosphate <=> D-Fructose 1,6-bisphosphate. D-Fructose 1,6-bisphosphate <=> Glycerone phosphate + D-Glyceraldehyde 3-phosphate (R01068, EC 4.1.2.13). Catalysed by fructose-bisphosphate aldolase, class II: fba (y3307), y3869.
6. D-Fructose 1,6-bisphosphate <=> D-Fructose 6-phosphate. D-Fructose 1,6-bisphosphate + H2O <=> D-Fructose 6-phosphate + Orthophosphate (R00762, EC 3.1.3.11). Catalysed by fructose-1,6-bisphosphatase II: glpX (y0048); fructose-1,6-bisphosphatase I: fbp (y0664).
7. D-Fructose 6-phosphate + D-Glyceraldehyde 3-phosphate <=> D-Erythrose 4-phosphate + D-Xylulose 5-phosphate. Reaction R01067 (tktA), as in step 8 of module M00004.
8. D-Erythrose 4-phosphate + Glycerone phosphate <=> Sedoheptulose 1,7-bisphosphate. Sedoheptulose 1,7-bisphosphate <=> Glycerone phosphate + D-Erythrose 4-phosphate (R01829, EC 4.1.2.13). Catalysed by fructose-bisphosphate aldolase, class II: fba, y3869.
9. From the product of step 7: D-Erythrose 4-phosphate + D-Fructose 6-phosphate <=> Sedoheptulose 7-phosphate + D-Glyceraldehyde 3-phosphate. Reaction R08575 (talB), as in step 7 of module M00004.
10. From the product of step 8: Sedoheptulose 1,7-bisphosphate <=> Sedoheptulose 7-phosphate. Reaction R01845. No gene is listed for this step.
11. Sedoheptulose 7-phosphate + D-Glyceraldehyde 3-phosphate <=> D-Ribose 5-phosphate + D-Xylulose 5-phosphate. Reaction R01641 (tktA), as in step 6 of module M00004.
12. D-Ribose 5-phosphate <=> D-Ribulose 5-phosphate. Reaction R01056 (y2892, rpiA, rpiB), as in step 5 of module M00004.
13. From the product of step 11: D-Xylulose 5-phosphate <=> D-Ribulose 5-phosphate. Reaction R01529 (rpe), as in step 4 of module M00004.
14. D-Ribulose 5-phosphate <=> D-Ribulose 1,5-bisphosphate. ATP + D-Ribulose 5-phosphate <=> ADP + D-Ribulose 1,5-bisphosphate (R01523, EC 2.7.1.19). Catalysed by phosphoribulokinase: prkB (y3959).

[Reductive citrate cycle (Arnon-Buchanan cycle) (module M00173, partly present)]
1. Acetyl-CoA <=> Pyruvate. 2 Reduced ferredoxin + Acetyl-CoA + CO2 + 2 H+ <=> 2 Oxidized ferredoxin + Pyruvate + CoA (R01196, EC 1.2.7.1). Catalysed by pyruvate-ferredoxin/flavodoxin oxidoreductase: y1999. Alternatively: Pyruvate + CoA + Oxidized flavodoxin <=> Acetyl-CoA + CO2 + Reduced flavodoxin (R10866, EC 1.2.8.1). Catalysed by pyruvate-ferredoxin/flavodoxin oxidoreductase: y1999.
2. Pyruvate <=> Phosphoenolpyruvate. ATP + Pyruvate + H2O <=> AMP + Phosphoenolpyruvate + Orthophosphate (R00199, EC 2.7.9.2). Catalysed by pyruvate, water dikinase: ppsA (y1930).
3. Phosphoenolpyruvate <=> Oxaloacetate. Reaction R00345 (ppc), as in step 1 of module M00168.
4. Oxaloacetate <=> (S)-Malate. Reaction R00342 (mdh), as in step 2 of module M00168.
5. (S)-Malate <=> Fumarate. (S)-Malate <=> Fumarate + H2O (R01082, EC 4.2.1.2). Catalysed by fumarate hydratase, class I: fumA (y0854); fumarate hydratase, class II: fumC (y2106).
6. Fumarate <=> Succinate. Quinone + Succinate <=> Hydroquinone + Fumarate (R02164, EC 1.3.5.1). Catalysed by succinate dehydrogenase flavoprotein subunit: sdhA (y3069); succinate dehydrogenase iron-sulfur subunit: sdhB (y3068); succinate dehydrogenase cytochrome b subunit: sdhC (y3071); succinate dehydrogenase membrane anchor subunit: sdhD (y3070); succinate dehydrogenase flavoprotein subunit: frdA (y0617); succinate dehydrogenase iron-sulfur subunit: frdB (y0616); succinate dehydrogenase subunit C: frdC (y0615); succinate dehydrogenase subunit D: frdD (y0614).
7. Succinate <=> Succinyl-CoA. ATP + Succinate + CoA <=> ADP + Orthophosphate + Succinyl-CoA (R00405, EC 6.2.1.5). Catalysed by succinyl-CoA synthetase alpha subunit: sucD (y3064); succinyl-CoA synthetase beta subunit: sucC (y3065).
8. Succinyl-CoA <=> 2-Oxoglutarate. Reaction R01197. No gene is listed for this step.
9. 2-Oxoglutarate <=> Isocitrate. Isocitrate + NADP+ <=> 2-Oxoglutarate + CO2 + NADPH + H+ (R00267, EC 1.1.1.42). Catalysed by isocitrate dehydrogenase: icdA (y1802).
10. Isocitrate <=> cis-Aconitate. Isocitrate <=> cis-Aconitate + H2O (R01900, EC 4.2.1.3). Catalysed by aconitate hydratase 2 / 2-methylisocitrate dehydratase: acnB (y0771); aconitate hydratase A / 2-methylisocitrate dehydratase: acnA (y2063).
11. cis-Aconitate <=> Citrate. Citrate <=> cis-Aconitate + H2O (R01325, EC 4.2.1.3). Catalysed by aconitate hydratase 2 / 2-methylisocitrate dehydratase: acnB; aconitate hydratase A / 2-methylisocitrate dehydratase: acnA.
12. Citrate <=> (3S)-Citryl-CoA. Reaction R01322. No gene is listed for this step.
13. (3S)-Citryl-CoA <=> Oxaloacetate + Acetyl-CoA. Reaction R00354. No gene is listed for this step.

[Assimilatory sulfate reduction, sulfate => H2S (module M00176, partly present)]
1. Sulfate <=> Adenylyl sulfate. ATP + Sulfate <=> Diphosphate + Adenylyl sulfate (R00529, EC 2.7.7.4). Catalysed by sulfate adenylyltransferase subunit 1: cysN (y0824); sulfate adenylyltransferase subunit 2: cysD (y0823).
2. Adenylyl sulfate <=> 3'-Phosphoadenylyl sulfate. ATP + Adenylyl sulfate <=> ADP + 3'-Phosphoadenylyl sulfate (R00509, EC 2.7.1.25). Catalysed by adenylylsulfate kinase: cysC (y0825).
3. 3'-Phosphoadenylyl sulfate <=> Sulfite. Reaction R02021. No gene is listed for this step.
4. Sulfite <=> Hydrogen sulfide. Hydrogen sulfide + 3 NADP+ + 3 H2O <=> Sulfite + 3 NADPH + 3 H+ (R00858, EC 1.8.1.2). Catalysed by sulfite reductase (NADPH) flavoprotein alpha-component: cysJ (y0818); sulfite reductase (NADPH) hemoprotein beta-component: cysI (y0819).

[Homoprotocatechuate degradation, homoprotocatechuate => 2-oxohept-3-enedioate (module M00533, partly present)]
1. 3,4-Dihydroxyphenylacetate <=> 2-Hydroxy-5-carboxymethylmuconate semialdehyde. 3,4-Dihydroxyphenylacetate + Oxygen <=> 2-Hydroxy-5-carboxymethylmuconate semialdehyde (R03303, EC 1.13.11.15). Catalysed by 3,4-dihydroxyphenylacetate 2,3-dioxygenase: hpaD (y2545).
2. 2-Hydroxy-5-carboxymethylmuconate semialdehyde <=> 5-Carboxymethyl-2-hydroxymuconate. 2-Hydroxy-5-carboxymethylmuconate semialdehyde + NAD+ + H2O <=> 5-Carboxymethyl-2-hydroxymuconate + NADH + H+ (R04418, EC 1.2.1.60). Catalysed by 5-carboxymethyl-2-hydroxymuconic-semialdehyde dehydrogenase: hpaE (y2546).
3. 5-Carboxymethyl-2-hydroxymuconate <=> 5-Carboxy-2-oxohept-3-enedioate (R04379, EC 5.3.3.10). Catalysed by 5-carboxymethyl-2-hydroxymuconate isomerase: hpaF (y2544).
4. 5-Carboxy-2-oxohept-3-enedioate <=> 2-Hydroxyhepta-2,4-dienedioate. Reaction R04380. No gene is listed for this step.
5. 2-Hydroxyhepta-2,4-dienedioate <=> 2-Oxohept-3-enedioate. Reaction R04134. No gene is listed for this step.

[Ascorbate degradation, ascorbate => D-xylulose-5P (module M00550, partly present)]
1. Ascorbate <=> L-Ascorbate 6-phosphate. Protein N(pi)-phospho-L-histidine + Ascorbate <=> Protein histidine + L-Ascorbate 6-phosphate (R07671, EC 2.7.1.194). Catalysed by ascorbate PTS system EIIA or EIIAB component: y1618; ascorbate PTS system EIIB component: y1617; ascorbate PTS system EIIC component: y1615.
2. L-Ascorbate 6-phosphate <=> 3-Dehydro-L-gulonate 6-phosphate. Reaction R07677. No gene is listed for this step.
3. 3-Dehydro-L-gulonate 6-phosphate <=> L-Xylulose 5-phosphate. Reaction R07125. No gene is listed for this step.
4. L-Xylulose 5-phosphate <=> L-Ribulose 5-phosphate. L-Ribulose 5-phosphate <=> L-Xylulose 5-phosphate (R03244, EC 5.1.3.22). Catalysed by L-ribulose-5-phosphate 3-epimerase: sgbU (y0856).
5. L-Ribulose 5-phosphate <=> D-Xylulose 5-phosphate (R05850, EC 5.1.3.4). Catalysed by L-ribulose-5-phosphate 4-epimerase: araD (y0863), araD (y2072).

[Dissimilatory nitrate reduction, nitrate => ammonia (module M00530, partly present)]
1. Nitrate <=> Nitrite. Nitrite + Acceptor + H2O <=> Nitrate + Reduced acceptor (R00798, EC 1.7.99.-). Catalysed by nitrate reductase (cytochrome), electron transfer subunit: napB (y1446).
2. Nitrite <=> Ammonia. Ammonia + 3 NAD+ + 2 H2O <=> Nitrite + 3 NADH + 3 H+ (R00787, EC 1.7.1.15). Catalysed by nitrite reductase (NADH) large subunit: nirB (y3945); nitrite reductase (NADH) small subunit: nirD (y3944).

[Further reactions]
* Acetyl-CoA <=> Malonyl-CoA. ATP + Acetyl-CoA + HCO3- <=> ADP + Orthophosphate + Malonyl-CoA (R00742, EC 6.4.1.2). Catalysed by acetyl-CoA carboxylase, biotin carboxylase subunit: accC (y0209); acetyl-CoA carboxylase carboxyl transferase subunit alpha: accA (y3119); acetyl-CoA carboxylase carboxyl transferase subunit beta: accD (y1601); acetyl-CoA carboxylase biotin carboxyl carrier protein: accB (y0208).
* 3-Hydroxypropionyl-CoA <=> Propenoyl-CoA. 3-Hydroxypropionyl-CoA <=> Propenoyl-CoA + H2O (R03045, EC 4.2.1.17). Catalysed by 3-hydroxyacyl-CoA dehydrogenase / enoyl-CoA hydratase / 3-hydroxybutyryl-CoA epimerase: y1580; 3-hydroxyacyl-CoA dehydrogenase / enoyl-CoA hydratase / 3-hydroxybutyryl-CoA epimerase / enoyl-CoA isomerase: fadB (y0464).
* Propenoyl-CoA <=> Propanoyl-CoA. Propanoyl-CoA + NADP+ <=> Propenoyl-CoA + NADPH + H+ (R00919, EC 1.3.1.-). Catalysed by acrylyl-CoA reductase (NADPH): y0204.
* Crotonoyl-CoA <=> (S)-3-Hydroxybutanoyl-CoA. (S)-3-Hydroxybutanoyl-CoA <=> Crotonoyl-CoA + H2O (R03026, EC 4.2.1.17). Catalysed by 3-hydroxyacyl-CoA dehydrogenase / enoyl-CoA hydratase / 3-hydroxybutyryl-CoA epimerase: y1580; 3-hydroxyacyl-CoA dehydrogenase / enoyl-CoA hydratase / 3-hydroxybutyryl-CoA epimerase / enoyl-CoA isomerase: fadB.
* (S)-3-Hydroxybutanoyl-CoA <=> Acetoacetyl-CoA. (S)-3-Hydroxybutanoyl-CoA + NAD+ <=> Acetoacetyl-CoA + NADH + H+ (R01975, EC 1.1.1.35). Catalysed by 3-hydroxyacyl-CoA dehydrogenase / enoyl-CoA hydratase / 3-hydroxybutyryl-CoA epimerase: y1580; 3-hydroxyacyl-CoA dehydrogenase / enoyl-CoA hydratase / 3-hydroxybutyryl-CoA epimerase / enoyl-CoA isomerase: fadB.
* Acetoacetyl-CoA <=> Acetyl-CoA. 2 Acetyl-CoA <=> CoA + Acetoacetyl-CoA (R00238, EC 2.3.1.16). Catalysed by acetyl-CoA acyltransferase: fadA (y0463), y1579.
* 2-Hydroxymuconate <=> gamma-Oxalocrotonate (R03966, EC 5.3.2.6). Catalysed by 4-oxalocrotonate tautomerase: y3839.
* Acetaldehyde <=> Acetyl-CoA. Acetaldehyde + CoA + NAD+ <=> Acetyl-CoA + NADH + H+ (R00228, EC 1.2.1.10). Catalysed by acetaldehyde dehydrogenase / alcohol dehydrogenase: adhE (y2023).
* 2-Hydroxy-5-methyl-cis,cis-muconate <=> 2-Oxo-5-methyl-cis-muconate (R05389, EC 5.3.2.6). Catalysed by 4-oxalocrotonate tautomerase: y3839.
* Oxaloacetate + Acetyl-CoA <=> Citrate. Citrate + CoA <=> Acetyl-CoA + H2O + Oxaloacetate (R00351, EC 2.3.3.1). Catalysed by citrate synthase: gltA (y3072).
* Isocitrate <=> Oxalosuccinate. Isocitrate + NADP+ <=> Oxalosuccinate + NADPH + H+ (R01899, EC 1.1.1.42). Catalysed by isocitrate dehydrogenase: icdA.
* Oxalosuccinate <=> 2-Oxoglutarate. Oxalosuccinate <=> 2-Oxoglutarate + CO2 (R00268, EC 1.1.1.42). Catalysed by isocitrate dehydrogenase: icdA.
* 2-Oxoglutarate <=> L-Glutamate. L-Glutamate + NADP+ + H2O <=> 2-Oxoglutarate + Ammonia + NADPH + H+ (R00248, EC 1.4.1.13, 1.4.1.4). Catalysed by glutamate dehydrogenase (NADP+): gdhA (y3858); glutamate synthase (NADPH) large chain: gltB (y0128); glutamate synthase (NADPH) small chain: gltD (y0129).
* 5-Oxopentanoate <=> Glutarate. 5-Oxopentanoate + NAD+ + H2O <=> Glutarate + NADH + H+ (R02401, EC 1.2.1.20). Catalysed by succinate-semialdehyde dehydrogenase / glutarate-semialdehyde dehydrogenase: gabD (y0176), gabD (y2894).
* L-Lysine <=> D-Lysine (R00460, EC 5.1.1.10). Catalysed by amino-acid racemase: y1592; amino-acid racemase: y1849.
* 2-Oxoadipate <=> (R)-2-Hydroxyglutarate. 2-Oxoadipate + Oxygen <=> (R)-2-Hydroxyglutarate + CO2 (R13011, EC 1.13.11.93). Catalysed by 2-oxoadipate dioxygenase/decarboxylase: y2775.
* (R)-2-Hydroxyglutarate <=> 2-Oxoglutarate (R13036, EC 1.1.-.-). Catalysed by (R)-2-hydroxyglutarate dehydrogenase: y1932.
* Glycine <=> L-Serine. 5,10-Methylenetetrahydrofolate + Glycine + H2O <=> Tetrahydrofolate + L-Serine (R00945, EC 2.1.2.1). Catalysed by glycine hydroxymethyltransferase: glyA (y1322).
* Hydroxypyruvate <=> D-Glycerate. D-Glycerate + NAD+ <=> Hydroxypyruvate + NADH + H+ (R01388, EC 1.1.1.81). Catalysed by glyoxylate/hydroxypyruvate/2-ketogluconate reductase: y4096.
* D-Glycerate <=> 2-Phospho-D-glycerate. D-Glycerate + ATP <=> 2-Phospho-D-glycerate + ADP (R08572, EC 2.7.1.165). Catalysed by glycerate 2-kinase: y3849.
* 2-Phospho-D-glycerate <=> Phosphoenolpyruvate. 2-Phospho-D-glycerate <=> Phosphoenolpyruvate + H2O (R00658, EC 4.2.1.11). Catalysed by enolase 1/2/3: eno (y0814).
* 5-Carboxy-2-pentenoyl-CoA <=> (3S)-3-Hydroxyadipyl-CoA. 5-Carboxy-2-pentenoyl-CoA + H2O <=> (3S)-3-Hydroxyadipyl-CoA (R06942, EC 4.2.1.17). Catalysed by 3-hydroxyacyl-CoA dehydrogenase / enoyl-CoA hydratase / 3-hydroxybutyryl-CoA epimerase: y1580; 3-hydroxyacyl-CoA dehydrogenase / enoyl-CoA hydratase / 3-hydroxybutyryl-CoA epimerase / enoyl-CoA isomerase: fadB.
* (3S)-3-Hydroxyadipyl-CoA <=> 3-Oxoadipyl-CoA. (3S)-3-Hydroxyadipyl-CoA + NAD+ <=> 3-Oxoadipyl-CoA + NADH + H+ (R06941, EC 1.1.1.35). Catalysed by 3-hydroxyacyl-CoA dehydrogenase / enoyl-CoA hydratase / 3-hydroxybutyryl-CoA epimerase: y1580; 3-hydroxyacyl-CoA dehydrogenase / enoyl-CoA hydratase / 3-hydroxybutyryl-CoA epimerase / enoyl-CoA isomerase: fadB.
* 3-Oxoadipyl-CoA <=> Succinyl-CoA. Succinyl-CoA + Acetyl-CoA <=> CoA + 3-Oxoadipyl-CoA (R00829, EC 2.3.1.16). Catalysed by acetyl-CoA acyltransferase: fadA, y1579.
* Acetate <=> Acetyl-CoA. ATP + Acetate + CoA <=> AMP + Diphosphate + Acetyl-CoA (R00235, EC 6.2.1.1). Catalysed by acetyl-CoA synthetase: acs (y0510).
* CO2 <=> Formate. CO2 + Hydrogen <=> Formate (R12754, EC 1.17.98.5). Catalysed by formate dehydrogenase (hydrogenase) / hydrogen-dependent carbon dioxide reductase: fdhF (y0601).
* 10-Formyltetrahydrofolate <=> 5,10-Methenyltetrahydrofolate. 5,10-Methenyltetrahydrofolate + H2O <=> 10-Formyltetrahydrofolate + H+ (R01655, EC 3.5.4.9). Catalysed by methylenetetrahydrofolate dehydrogenase (NADP+) / methenyltetrahydrofolate cyclohydrolase: folD (y1110).
* 5,10-Methenyltetrahydrofolate <=> 5,10-Methylenetetrahydrofolate. 5,10-Methylenetetrahydrofolate + NADP+ <=> 5,10-Methenyltetrahydrofolate + NADPH (R01220, EC 1.5.1.5). Catalysed by methylenetetrahydrofolate dehydrogenase (NADP+) / methenyltetrahydrofolate cyclohydrolase: folD.
* 5,10-Methylenetetrahydrofolate <=> 5-Methyltetrahydrofolate. 5-Methyltetrahydrofolate + NAD+ <=> 5,10-Methylenetetrahydrofolate + NADH + H+ (R07168, EC 1.5.1.54). Catalysed by methylenetetrahydrofolate reductase (NADH): metF (y0304), y0548.
* L-Lysine <=> Cadaverine. L-Lysine <=> Cadaverine + CO2 (R00462, EC 4.1.1.18). Catalysed by lysine decarboxylase: ysuJ (y2641).
* (2R)-3-Sulfolactate <=> 3-Sulfopyruvate. (2R)-3-Sulfolactate + NAD+ <=> 3-Sulfopyruvate + NADH + H+ (R07136, EC 1.1.1.37). Catalysed by malate dehydrogenase: mdh.
* L-Aspartate <=> 4-Phospho-L-aspartate. ATP + L-Aspartate <=> ADP + 4-Phospho-L-aspartate (R00480, EC 2.7.2.4). Catalysed by aspartate kinase: lysC (y0023); bifunctional aspartokinase / homoserine dehydrogenase 1: thrA (y3718); bifunctional aspartokinase / homoserine dehydrogenase 2: metL (y0303).
* 4-Phospho-L-aspartate <=> L-Aspartate 4-semialdehyde. L-Aspartate 4-semialdehyde + Orthophosphate + NADP+ <=> 4-Phospho-L-aspartate + NADPH + H+ (R02291, EC 1.2.1.11). Catalysed by aspartate-semialdehyde dehydrogenase: asd (y3880).
* 3-Oxopropanoate <=> Acetyl-CoA. 3-Oxopropanoate + CoA + NAD+ <=> Acetyl-CoA + CO2 + NADH + H+ (R00705, EC 1.2.1.18, 1.2.1.27). Catalysed by malonate-semialdehyde dehydrogenase (acetylating) / methylmalonate-semialdehyde dehydrogenase: y1146.
* 3-Oxopropanoate <=> Acetyl-CoA. 3-Oxopropanoate + CoA + NADP+ <=> Acetyl-CoA + CO2 + NADPH + H+ (R00706, EC 1.2.1.18). Catalysed by malonate-semialdehyde dehydrogenase (acetylating) / methylmalonate-semialdehyde dehydrogenase: y1146.
* D-Fructose 6-phosphate <=> D-Fructose 1,6-bisphosphate. ATP + D-Fructose 6-phosphate <=> ADP + D-Fructose 1,6-bisphosphate (R00756, EC 2.7.1.11). Catalysed by 6-phosphofructokinase 1: pfkA (y0059).
* 6-Phospho-D-gluconate <=> 2-Dehydro-3-deoxy-6-phospho-D-gluconate. 6-Phospho-D-gluconate <=> 2-Dehydro-3-deoxy-6-phospho-D-gluconate + H2O (R02036, EC 4.2.1.12). Catalysed by phosphogluconate dehydratase: edd (y1654).
* Oxaloacetate <=> Phosphoenolpyruvate. ATP + Oxaloacetate <=> ADP + Phosphoenolpyruvate + CO2 (R00341, EC 4.1.1.49). Catalysed by phosphoenolpyruvate carboxykinase (ATP): pckA (y3918).
* (S)-Malate <=> Pyruvate + CO2. (S)-Malate + NADP+ <=> Pyruvate + CO2 + NADPH + H+ (R00216, EC 1.1.1.40). Catalysed by malate dehydrogenase (oxaloacetate-decarboxylating)(NADP+): y1449.
* (Z)-But-2-ene-1,2,3-tricarboxylate <=> (2S,3R)-3-Hydroxybutane-1,2,3-tricarboxylate. (2S,3R)-3-Hydroxybutane-1,2,3-tricarboxylate <=> (Z)-But-2-ene-1,2,3-tricarboxylate + H2O (R04425, EC 4.2.1.99). Catalysed by aconitate hydratase 2 / 2-methylisocitrate dehydratase: acnB; aconitate hydratase A / 2-methylisocitrate dehydratase: acnA.
* Glycolate <=> Glyoxylate. Glycolate + NADP+ <=> Glyoxylate + NADPH + H+ (R00465, EC 1.1.1.79). Catalysed by glyoxylate/hydroxypyruvate/2-ketogluconate reductase: y4096.
* (S)-Malate <=> Glyoxylate. (S)-Malate + CoA <=> Acetyl-CoA + H2O + Glyoxylate (R00472, EC 2.3.3.9). Catalysed by malate synthase: aceB (y0015).
* Pyruvate <=> Phosphoenolpyruvate. ATP + Pyruvate <=> ADP + Phosphoenolpyruvate (R00200, EC 2.7.1.40). Catalysed by pyruvate kinase: pykF (y1944), pykA (y2246).
* Pyruvate <=> Acetyl-CoA. Pyruvate + CoA + NAD+ <=> Acetyl-CoA + CO2 + NADH + H+ (R00209, EC 1.2.1.104). Catalysed by pyruvate dehydrogenase E1 component: aceE (y0767); dihydrolipoyl dehydrogenase: y0318, lpdA (y0769); pyruvate dehydrogenase E2 component (dihydrolipoyllysine-residue acetyltransferase): aceF (y0768).
* Pyruvate <=> Acetyl-CoA. Acetyl-CoA + Formate <=> CoA + Pyruvate (R00212, EC 2.3.1.54). Catalysed by formate C-acetyltransferase: pflB (y2790).
* Pyruvate + Succinate semialdehyde <=> 2,4-Dihydroxyhept-2-enedioate. Succinate semialdehyde + Pyruvate <=> 2,4-Dihydroxyhept-2-enedioate (R01647, EC 4.1.2.52). Catalysed by 4-hydroxy-2-oxoheptanedioate aldolase: y2541.
* Succinate semialdehyde <=> Succinate. Succinate semialdehyde + NAD+ + H2O <=> Succinate + NADH + H+ (R00713, EC 1.2.1.16). Catalysed by succinate-semialdehyde dehydrogenase / glutarate-semialdehyde dehydrogenase: gabD.
* Succinate semialdehyde <=> Succinate. Succinate semialdehyde + NADP+ + H2O <=> Succinate + NADPH + H+ (R00714, EC 1.2.1.16, 1.2.1.79). Catalysed by succinate-semialdehyde dehydrogenase / glutarate-semialdehyde dehydrogenase: gabD.
* L-Glutamate <=> L-Glutamine. 2 L-Glutamate + NADP+ <=> L-Glutamine + 2-Oxoglutarate + NADPH + H+ (R00114, EC 1.4.1.13). Catalysed by glutamate synthase (NADPH) large chain: gltB; glutamate synthase (NADPH) small chain: gltD.
* 2-Oxoglutarate <=> Succinyl-CoA. 2-Oxoglutarate + CoA + NAD+ <=> Succinyl-CoA + CO2 + NADH + H+ (R08549, EC 1.2.1.105). Catalysed by 2-oxoglutarate dehydrogenase E1 component: sucA (y3067); dihydrolipoyl dehydrogenase: y0318, lpdA; 2-oxoglutarate dehydrogenase E2 component (dihydrolipoamide succinyltransferase): sucB (y3066).
* 4-Aminobutanoate <=> Succinate semialdehyde. 4-Aminobutanoate + 2-Oxoglutarate <=> Succinate semialdehyde + L-Glutamate (R01648, EC 2.6.1.19). Catalysed by 4-aminobutyrate aminotransferase: goaG (y1390).
* L-Glutamate <=> L-Glutamyl-tRNA(Glu). tRNA(Glu) + L-Glutamate + ATP <=> L-Glutamyl-tRNA(Glu) + Diphosphate + AMP (R05578, EC 6.1.1.17). Catalysed by glutamyl-tRNA synthetase: gltX (y1498).
* L-Glutamyl-tRNA(Glu) <=> (S)-4-Amino-5-oxopentanoate. L-Glutamyl-tRNA(Glu) + NADPH + H+ <=> (S)-4-Amino-5-oxopentanoate + tRNA(Glu) + NADP+ (R04109, EC 1.2.1.70). Catalysed by glutamyl-tRNA reductase: hemA (y2291).
* (S)-4-Amino-5-oxopentanoate <=> 5-Aminolevulinate. 5-Aminolevulinate <=> (S)-4-Amino-5-oxopentanoate (R02272, EC 5.4.3.8). Catalysed by glutamate-1-semialdehyde 2,1-aminomutase: hemL (y0799).
* 5-Aminolevulinate <=> Porphobilinogen. 2 5-Aminolevulinate <=> Porphobilinogen + 2 H2O (R00036, EC 4.2.1.24). Catalysed by porphobilinogen synthase: hemB (y0459).
* Porphobilinogen <=> Hydroxymethylbilane. 4 Porphobilinogen + H2O <=> Hydroxymethylbilane + 4 Ammonia (R00084, EC 2.5.1.61). Catalysed by hydroxymethylbilane synthase: hemC (y0381).
* Hydroxymethylbilane <=> Uroporphyrinogen III. Hydroxymethylbilane <=> Uroporphyrinogen III + H2O (R03165, EC 4.2.1.75). Catalysed by uroporphyrinogen-III synthase: hemD (y0380).
* Uroporphyrinogen III <=> Precorrin 2. 2 S-Adenosyl-L-methionine + Uroporphyrinogen III <=> 2 S-Adenosyl-L-homocysteine + Precorrin 2 (R03194, EC 2.1.1.107). Catalysed by uroporphyrin-III C-methyltransferase / precorrin-2 dehydrogenase / sirohydrochlorin ferrochelatase: cysG (y3941); uroporphyrin-III C-methyltransferase: hemX (y0379).
